FUM transport in Acinetobacter baumannii strain 470.3358
Subsystem of iCN718 strain model 470.3358, a genome-scale metabolic model of Acinetobacter baumannii strain 470.3358. It holds 3 reactions and 3 genes.

1. Fumarate reversible transport via symport (FUMt2r)
   Fumarate [extracellular space] + H+ [extracellular space] → Fumarate [cytosol] + H+ [cytosol]
   Genes: ABAYE2858

2. Fumarate transport via proton symport (2 H) (FUMt2_2)
   Fumarate [extracellular space] + 2 H+ [extracellular space] → Fumarate [cytosol] + 2 H+ [cytosol]
   Genes: ABAYE1360 or ABAYE1202

3. Succinate:fumarate antiporter (SUCFUMt)
   Fumarate [extracellular space] + Succinate [cytosol] → Fumarate [cytosol] + Succinate [extracellular space]

Genes: ABAYE2858, ABAYE1360, ABAYE1202